Terpenoid backbone biosynthesis in an organism or community that the file does not name
Subsystem of SRR9274781.asm1 (Gibbons-Lab/2021_microbiome_course_data), a genome-scale metabolic model of an organism or community that the file does not name. It holds 4 reactions and 3 genes.
The model file names no subsystems; reactions are grouped by the subsystem or pathway that their identifiers have in BiGG, VMH, KEGG or MetaCyc, so a group may be only a fragment of its pathway.

reaction | equation | compartment | EC | gene rule | PMID
GGTT: Geranylgeranyltranstransferase | Geranylgeranyl diphosphate + Isopentenyl diphosphate → All trans Pentaprenyl diphosphate + Diphosphate | cytosol | 2.5.1.81 | k141_3257_257 or k141_4073_2 | -
PPTT: Trans pentaprenyltranstransferase | Isopentenyl diphosphate + All trans Pentaprenyl diphosphate → All trans Hexaprenyl diphosphate + Diphosphate | cytosol | 2.5.1.- | k141_4073_2 | -
MECDPDH4E | 2-C-methyl-D-erythritol 2,4-cyclodiphosphate + Reduced ferredoxin + H+ ⇌ Oxidized ferredoxin + 1-hydroxy-2-methyl-2-(E)-butenyl 4-diphosphate + H2O | cytosol | - | k141_1703_16 | -
MECDPDH_syn: 2C-methyl-D-erythritol 2,4 cyclodiphosphate dehydratase | 2-C-methyl-D-erythritol 2,4-cyclodiphosphate + NADPH → 1-hydroxy-2-methyl-2-(E)-butenyl 4-diphosphate + H2O + NADP+ | cytosol | - | k141_1703_16 | -